Pathway: Bacterial chemotaxis - Burkholderia pseudomallei TSV202
KEGG pathway but02030
Organism: Burkholderia pseudomallei TSV202 (Prokaryotes > Bacteria > Betaproteobacteria > Burkholderia)
The steps and any description are KEGG's general ones. This genome's genes are matched to them by orthology.
Class: Cellular Processes > Cell motility

Interactions and regulation (reference wiring, genes placed by orthology):
X994_2827 [cheA] activates cheY/X994_2826 [cheY] and X994_2832 [cheB] by phosphorylation.
X994_2832 [cheB] activates and inhibits X994_3881 [mcp] group (X994_3881 [mcp], X994_4158 [mcp], X994_1155 [mcp], X994_2232 [mcp], X994_5153 [mcp], X994_5168 [mcp], X994_2794 [mcp], X994_5920 [mcp], X994_5950 [mcp], X994_894 [mcp], X994_2373 [tsr], X994_2829 [tsr], X994_6192 [tsr], X994_4462 [tsr], X994_1001 [tsr]) and X994_2009 [aer]/X994_4346 [aer] by demethylation.
X994_2009 [aer]/X994_4346 [aer] activates the complex of X994_2828 [cheW]/X994_893 [cheW] + X994_2827 [cheA].
X994_3881 [mcp] group activates the complex of X994_2828 [cheW]/X994_893 [cheW] + X994_2827 [cheA].
cheY/X994_2826 [cheY] acts indirectly on the complex of fliN + fliM + fliG.
cheY/X994_2826 [cheY] dissociates from X994_3750 [cheC]/X994_4701 [cheC].
X994_3750 [cheC]/X994_4701 [cheC] binds X994_2831 [cheD].
X994_2831 [cheD] activates X994_3881 [mcp] group and X994_2009 [aer]/X994_4346 [aer].
The complex of fliN + fliM + fliG acts indirectly on the complex of motA + X994_2825 [motB].
X994_2830 [cheR] activates and inhibits X994_3881 [mcp] group and X994_2009 [aer]/X994_4346 [aer] by methylation.
X994_2834 [cheZ] inhibits cheY/X994_2826 [cheY] by dephosphorylation.
fliN inhibits cheY/X994_2826 [cheY] by dephosphorylation.
D-Ribose activates X994_963 [rbsB] group (X994_963 [rbsB], X994_1006 [rbsB], X994_4540 [rbsB], X994_6085 [rbsB], X994_3783 [rbsB]).
Dipeptide activates X994_2451 [dppA]/X994_2321 [dppA].
Serine activates X994_2373 [tsr] group (X994_2373 [tsr], X994_2829 [tsr], X994_6192 [tsr], X994_4462 [tsr], X994_1001 [tsr]).
X994_2373 [tsr] group activates the complex of X994_2828 [cheW]/X994_893 [cheW] + X994_2827 [cheA].

Genes:
X994_3881: methyl-accepting chemotaxis (MCP) signaling domain protein [K03406]
X994_4158: hypothetical protein [K03406]
X994_1155: hypothetical protein [K03406]
X994_2232: methyl-accepting chemotaxis (MCP) signaling domain protein [K03406]
X994_5153: methyl-accepting chemotaxis (MCP) signaling domain protein [K03406]
X994_5168: methyl-accepting chemotaxis (MCP) signaling domain protein [K03406]
X994_2794: methyl-accepting chemotaxis (MCP) signaling domain protein [K03406]
X994_5920: methyl-accepting chemotaxis (MCP) signaling domain protein [K03406]
X994_5950: methyl-accepting chemotaxis (MCP) signaling domain protein [K03406]
X994_894: methyl-accepting chemotaxis (MCP) signaling domain protein [K03406]
X994_2373: hypothetical protein [K05874]
X994_2829: hypothetical protein [K05874]
X994_6192: methyl-accepting chemotaxis (MCP) signaling domain protein [K05874]
X994_4462: methyl-accepting chemotaxis (MCP) signaling domain protein [K05874]
X994_1001: hypothetical protein [K05874]
X994_2009: sensory box protein [K03776]
X994_4346: sensory box protein [K03776]
X994_963: periplasmic binding domain protein [K10439]
X994_1006: periplasmic binding domain protein [K10439]
X994_4540: periplasmic binding domain protein [K10439]
X994_6085: ABC sugar (Ribose) transporter, periplasmic substrate-binding subunit [K10439]
X994_3783: periplasmic binding domain protein [K10439]
X994_2451: bacterial extracellular solute-binding s, 5 Middle family protein [K12368]
X994_2321: bacterial extracellular solute-binding s, 5 Middle family protein [K12368]
X994_2827: cheW-like domain protein [K03407; EC 2.7.13.3]
X994_2828: cheW-like domain protein [K03408]
X994_893: cheW-like domain protein [K03408]
X994_2826: response regulator [K03413]
cheY (X994_2833): chemotaxis protein CheY [K03413]
X994_3750: cheC-like family protein [K03410]
X994_4701: cheC-like family protein [K03410]
X994_2834: chemotaxis phosphatase, CheZ family protein [K03414]
X994_2832: cheB methylesterase family protein [K03412; EC 3.1.1.61, 3.5.1.44]
X994_2831: cheD chemotactic sensory transduction family protein [K03411; EC 3.5.1.44]
X994_2830: cheR methyltransferase, SAM binding domain protein [K00575; EC 2.1.1.80]
fliG (X994_2471): flagellar motor switch protein FliG [K02410]
fliM (X994_2640): flagellar motor switch protein FliM [K02416]
fliN (X994_2639): flagellar motor switch protein FliN [K02417]
motA (X994_2824): flagellar motor stator protein MotA [K02556]
X994_2825: membrane MotB of proton-channel complex MotA/MotB family protein [K02557]
